HS (PaulineGHG/aucomana): cardiolipin biosynthesis I
Organism: an organism or community that the file does not name
3 reactions and 7 genes.

- a CDP-diacylglycerol + sn-glycerol 3-phosphate -> CMP + 1-(3-sn-phosphatidyl)-sn-glycerol 3-phosphate + H+ in the cytosol. CDP-diacylglycerol--glycerol-3-phosphate 3-phosphatidyltransferase, encoded by (CP000802_1_1486) or (CP000802_1_1834) or (CP000802_1_2005).
- 1-(3-sn-phosphatidyl)-sn-glycerol 3-phosphate + H2O -> an L-1-phosphatidyl-sn-glycerol + phosphate in the cytosol. phosphatidylglycerophosphatase A, encoded by (CP000802_1_1382) or (CP000802_1_0488) or (CP000802_1_2301).
- 2 an L-1-phosphatidyl-sn-glycerol -> a cardiolipin + glycerol in the cytosol. CARDIOLIPSYN-RXN, encoded by CP000802_1_1351.